One subsystem of Path2Models BMID000000142087, a genome-scale metabolic model of Bacillus thuringiensis serovar kurstaki str. HD73: 3 reactions and 3 genes.
The model assigns no subsystems; reactions are grouped by the KEGG pathway of their KEGG reaction, so a group may be only a fragment of its pathway. Arrows are two-way because the pipeline did not curate directions.

1. Homogentisate:oxygen 1,2-oxidoreductase (decyclizing), EC 1.13.11.5
   H(+) + 4-maleylacetoacetate <-> homogentisate + dioxygen  (intracellular)
   Genes: HD73_0220

2. 2-phenylacetamide amidohydrolase, EC 3.5.1.4
   H(+) + H2O + 2-phenylacetamide <-> H(+) + NH4(+) + phenylacetate  (intracellular)
   Genes: HD73_2237 or HD73_3409

3. R05551, EC 3.5.1.4, 3.5.1.49
   H2O + acrylamide <-> acrylate + NH4(+)  (intracellular)
   Genes: HD73_2237 or HD73_3409

Genes: HD73_0220, HD73_2237, HD73_3409

Subsystem: Styrene degradation